Sphingomonas_phyllosphaerae_5_2_SEED_model (roschlec/phdproject): Phenylalanine, tyrosine and tryptophan biosynthesis
Organism: Sphingomonas phyllosphaerae
18 reactions and 18 genes.
The model file names no subsystems; reactions are grouped by the subsystem or pathway that their identifiers have in BiGG, VMH, KEGG or MetaCyc, so a group may be only a fragment of its pathway.

reaction | equation | compartment | EC | gene rule | PMID
ATP:shikimate 3-phosphotransferase | ATP + Shikimate <=> ADP + H+ + 3-phosphoshikimate | cytosol_0 | 2.7.1.71 | fig|6666666.260994.peg.1254 | -
Phosphoenolpyruvate 3 phosphoshikimate 5 O 1 carboxyvinyl transferase | Phosphoenolpyruvate + 3-phosphoshikimate <=> Phosphate + 5-O--1-Carboxyvinyl-3-phosphoshikimate | cytosol_0 | 2.5.1.19 | fig|6666666.260994.peg.1192 | -
5 O 1 Carboxyvinyl 3 phosphoshikimate phosphate lyase chorismate forming | 5-O--1-Carboxyvinyl-3-phosphoshikimate => Phosphate + Chorismate | cytosol_0 | 4.2.3.5 | fig|6666666.260994.peg.3353 | -
Chorismate pyruvate-lyase (amino-accepting) | L-Glutamine + Chorismate => Pyruvate + L-Glutamate + H+ + Anthranilate | cytosol_0 | 4.1.3.27 | fig|6666666.260994.peg.2652 and fig|6666666.260994.peg.2707 | -
N 5 Phospho D ribosylanthranilate pyrophosphate phosphoribosyl transferase | Anthranilate + PRPP => PPi + H+ + N-5-phosphoribosyl-anthranilate | cytosol_0 | 2.4.2.18 | fig|6666666.260994.peg.2708 | -
N-(5-Phospho-beta-D-ribosyl)anthranilate ketol-isomerase | N-5-phosphoribosyl-anthranilate <=> 1-(2-carboxyphenylamino)-1-deoxyribulose 5-phosphate | cytosol_0 | 5.3.1.24 | fig|6666666.260994.peg.1836 | -
1 2 Carboxyphenylamino 1 deoxy D ribulose 5 phosphate carboxy lyasecyclizing | H+ + 1-(2-carboxyphenylamino)-1-deoxyribulose 5-phosphate => H2O + CO2 + Indoleglycerol phosphate | cytosol_0 | 4.1.1.48 | fig|6666666.260994.peg.2709 | -
1S 2R 1 C indol 3 ylglycerol 3 phosphate D glyceraldehyde 3 phosphate lyase | Indoleglycerol phosphate <=> Glyceraldehyde3-phosphate + indol | cytosol_0 | 4.1.2.8, 4.2.1.20 | (fig|6666666.260994.peg.1837 and unknown gene) or fig|6666666.260994.peg.2777 | -
L serine hydro lyase adding indole L tryptophan forming | L-Serine + indol => H2O + L-Tryptophan | cytosol_0 | 4.2.1.122, 4.2.1.20 | (fig|6666666.260994.peg.1837 and unknown gene) or fig|6666666.260994.peg.2777 | -
chorismate pyruvate lyase amino accepting anthranilate forming | NH3 + Chorismate => H2O + Pyruvate + H+ + Anthranilate | cytosol_0 | 4.1.3.27 | fig|6666666.260994.peg.2707 and fig|6666666.260994.peg.2652 | -
Shikimate NADP 3 oxidoreductase | NADP + Shikimate <=> NADPH + H+ + 3-Dehydroshikimate | cytosol_0 | 1.1.1.25, 1.1.1.282 | fig|6666666.260994.peg.50 or fig|6666666.260994.peg.1306 | -
L arogenate 2 oxoglutarate aminotransferase | Oxaloacetate + Pretyrosine <=> L-Aspartate + Prephenate | cytosol_0 | 2.6.1.57, 2.6.1.78 | fig|6666666.260994.peg.120 | -
Prephenate:NAD+ oxidoreductase(decarboxylating) | NAD + Prephenate => NADH + CO2 + p-hydroxyphenylpyruvate | cytosol_0 | 1.3.1.12 | fig|6666666.260994.peg.119 | -
Prephenate:NADP+ oxidoreductase(decarboxylating) | NADP + Prephenate => NADPH + CO2 + p-hydroxyphenylpyruvate | cytosol_0 | 1.3.1.13 | fig|6666666.260994.peg.119 | -
prephenate hydro lyase decarboxylating phenylpyruvate forming | H+ + Prephenate => H2O + CO2 + Phenylpyruvate | cytosol_0 | 4.2.1.51, 4.2.1.91 | fig|6666666.260994.peg.2552 | -
Phosphoenolpyruvate D erythrose 4 phosphate C 1 carboxyvinyltransferase phosphate hydrolysing 2 carboxy 2 oxoethyl forming | H2O + Phosphoenolpyruvate + D-Erythrose4-phosphate => Phosphate + DAHP | cytosol_0 | 2.5.1.54, 4.1.2.15 | unknown gene and fig|6666666.260994.peg.1776 and unknown gene | -
2 Dehydro 3 deoxy D arabino heptonate 7 phosphate phosphate lyase cyclyzing | DAHP => Phosphate + 5-Dehydroquinate | cytosol_0 | 4.2.3.4 | fig|6666666.260994.peg.1253 | -
3-Dehydroquinate hydro-lyase | 5-Dehydroquinate => H2O + 3-Dehydroshikimate | cytosol_0 | 4.2.1.10 | fig|6666666.260994.peg.647 | -

Genes: fig|6666666.260994.peg.1837, fig|6666666.260994.peg.2777, fig|6666666.260994.peg.1254, fig|6666666.260994.peg.119, fig|6666666.260994.peg.1253, fig|6666666.260994.peg.2652, fig|6666666.260994.peg.2707, fig|6666666.260994.peg.50, fig|6666666.260994.peg.1306, fig|6666666.260994.peg.2552, fig|6666666.260994.peg.3353, fig|6666666.260994.peg.120, fig|6666666.260994.peg.1836, fig|6666666.260994.peg.2708, fig|6666666.260994.peg.1192, fig|6666666.260994.peg.647, fig|6666666.260994.peg.1776, fig|6666666.260994.peg.2709